Bacillus_thermoamylovorans (opencobra/cobratoolbox): Valine, leucine, and isoleucine metabolism
Organism: Caldibacillus thermoamylovorans
44 reactions and 41 genes.

reaction | equation | compartment | EC | gene rule | PMID
(R)-2,3-Dihydroxy-3-methylpentanoate:NADP+ oxidoreductase | (R)-2,3-Dihydroxy-3-methylpentanoate + NADP+ ⇌ H+ + (R)-3-Hydroxy-3-methyl-2-oxopentanoate + NADPH | cytosol | - | g.239847.CDS.2598 or g.239847.CDS.2598 | -
(S)-2-Aceto-2-hydroxybutanoate isomerase | (S)-2-Aceto-2-hydroxybutanoate ⇌ (R)-3-Hydroxy-3-methyl-2-oxopentanoate | cytosol | - | g.239847.CDS.2598 or g.239847.CDS.2598 | -
dihydroxy-acid dehydratase (2,3-dihydroxy-3-methylbutanoate) | (R)-2,3-Dihydroxy-3-methylbutanoate → H2O + 3-methyl-2-oxobutanoate | cytosol | 4.2.1.9 | g.239847.CDS.1529 or g.239847.CDS.1259 | -
Branched-chain alpha-keto acid dehydrogenase, E1 component, beta subunit (EC 1.2.4.4) | H+ + 3-methyl-2-oxobutanoate + Thiamine diphosphate → CO2 + 2-Methyl-1-hydroxypropyl-TPP | cytosol | - | g.239847.CDS.2806 and g.239847.CDS.2942 | -
LPAMMPT | lipoamide + 2-Methyl-1-hydroxypropyl-TPP ⇌ Thiamine diphosphate + S-(2-Methylpropanoyl)-dihydrolipoamide | cytosol | - | g.239847.CDS.2806 and g.239847.CDS.2942 | -
2-methylpropanoyl-coa[c]:enzyme N6-(dihydrolipoyl)lysine | dihydrolipoamide + isobutyryl-CoA(4-) ⇌ CoA + S-(2-Methylpropanoyl)-dihydrolipoamide | cytosol | - | g.239847.CDS.2263 | -
3 methyl 2 oxopentanoate decarboxylase | H+ + Thiamine diphosphate + 3-methyl-2-oxopentanoate → CO2 + 2-Methyl-1-hydroxybutyl-TPP | cytosol | - | g.239847.CDS.2806 and g.239847.CDS.2942 | -
LPAMMBT2 | lipoamide + 2-Methyl-1-hydroxybutyl-TPP ⇌ S-(2-Methylbutanoyl)-dihydrolipoamide + Thiamine diphosphate | cytosol | - | g.239847.CDS.2806 and g.239847.CDS.2942 | -
(S)-2-methylbutanoyl-CoA:enzyme N6-(dihydrolipoyl)lysine S-(2-methylbutanoyl)transferase | 2-methylbutanoyl-CoA(4-) + dihydrolipoamide ⇌ CoA + S-(2-Methylbutanoyl)-dihydrolipoamide | cytosol | - | g.239847.CDS.2263 | -
3-methylbutanoyl-CoA:enzyme N6-(dihydrolipoyl)lysine | dihydrolipoamide + Isovaleryl-CoA ⇌ CoA + S-(2-Methylbutanoyl)-dihydrolipoamide | cytosol | - | g.239847.CDS.2263 | -
4-methyl-2-oxopentanoate decarboxylase | H+ + Thiamine diphosphate + 4-methyl-2-oxopentanoate → CO2 + 3-Methyl-1-hydroxybutyl-TPP | cytosol | - | g.239847.CDS.2806 and g.239847.CDS.2942 | -
LPAMMBT | lipoamide + 3-Methyl-1-hydroxybutyl-TPP ⇌ Thiamine diphosphate + S-(3-Methylbutanoyl)-dihydrolipoamide | cytosol | - | g.239847.CDS.2942 and g.239847.CDS.2806 | -
(S)-2-Aceto-2-hydroxybutanoate pyruvate-lyase (carboxylating) | 2-Oxobutanoate + Hydroxy ethyl Thiamin diphosphate ⇌ (S)-2-Aceto-2-hydroxybutanoate + Thiamine diphosphate | cytosol | - | g.239847.CDS.2504 and g.239847.CDS.2938 | -
pyruvatethiamin diphosphate acetaldehydetransferase | H+ + Thiamine diphosphate + pyruvate → CO2 + Hydroxy ethyl Thiamin diphosphate | cytosol | - | (g.239847.CDS.2938 and g.239847.CDS.2504) or (g.239847.CDS.1254 and g.239847.CDS.1508) | -
2-Acetolactate pyruvate-lyase (carboxylating) | Thiamine diphosphate + (S)-2-Acetolactate ⇌ pyruvate + Hydroxy ethyl Thiamin diphosphate | cytosol | 2.2.1.6 | g.239847.CDS.2504 and g.239847.CDS.2938 | -
Lipoamide synthase | Thiamine diphosphate + S-Acetyldihydrolipoamide → lipoamide + Hydroxy ethyl Thiamin diphosphate | cytosol | - | g.239847.CDS.1254 and g.239847.CDS.1508 | -
3-methyl-2-oxobutanoate synthase | H+ + CoA + 3-Carboxy-3-hydroxy-4-methylpentanoate ⇌ H2O + 3-methyl-2-oxobutanoate + Acetyl-CoA | cytosol | - | g.239847.CDS.2416 | -
Valine dehydrogenase (NAD+) | H2O + NAD+ + L-valine ⇌ H+ + Ammonium + 3-methyl-2-oxobutanoate + NADH | cytosol | - | g.239847.CDS.2552 | -
2-oxoisovalerate dehydrogenase (acylating; 3-methyl-2-oxobutanoate) | 3-methyl-2-oxobutanoate + NAD+ + CoA → NADH + CO2 + isobutyryl-CoA(4-) | cytosol | 1.2.1.25 | - | -
acyl-CoA dehydrogenase (Isobutiryl-CoA) | O2 + 2 isobutyryl-CoA(4-) → 2 H2O + 2 2-Methylprop-2-enoyl-CoA | cytosol | 1.3.99.2 | g.239847.CDS.2009 or g.239847.CDS.914 or g.239847.CDS.3437 or g.239847.CDS.3426 or g.239847.CDS.1405 or g.239847.CDS.3558 or g.239847.CDS.2565 or g.239847.CDS.2369 or g.239847.CDS.2452 | -
valine transaminase | 2-Oxoglutarate + L-valine ⇌ L-glutamate(1-) + 3-methyl-2-oxobutanoate | cytosol | 2.6.1.42, 2.6.1.6 | g.239847.CDS.1722 or g.239847.CDS.2153 | -
isoleucine transaminase | 2-Oxoglutarate + L-isoleucine ⇌ L-glutamate(1-) + 3-methyl-2-oxopentanoate | cytosol | 2.6.1.42 | g.239847.CDS.1722 or g.239847.CDS.2153 | -
ile-L[c]:nad[c]+ oxidoreductase(deaminating) | H2O + NAD+ + L-isoleucine ⇌ H+ + Ammonium + NADH + 3-methyl-2-oxopentanoate | cytosol | - | g.239847.CDS.2552 | -
2-oxoisovalerate dehydrogenase (acylating; 3-methyl-2-oxopentanoate) | NAD+ + CoA + 3-methyl-2-oxopentanoate → NADH + 2-methylbutanoyl-CoA(4-) + CO2 | cytosol | 1.2.1, 1.2.1.25 | - | -
(S)-2-methylbutanoyl-CoA:oxygen 2,3-oxidoreductase | 2 2-methylbutanoyl-CoA(4-) + O2 → 2 H2O + 2 2-methylcrotonoyl-CoA(4-) | cytosol | 1.3.99.2 | g.239847.CDS.2009 or g.239847.CDS.914 or g.239847.CDS.3437 or g.239847.CDS.3426 or g.239847.CDS.1405 or g.239847.CDS.3558 or g.239847.CDS.2565 or g.239847.CDS.2369 or g.239847.CDS.2452 | -
leucine transaminase | 2-Oxoglutarate + L-leucine ⇌ L-glutamate(1-) + 4-methyl-2-oxopentanoate | cytosol | 2.6.1.42, 2.6.1.6, 2.6.1.67 | g.239847.CDS.2153 or g.239847.CDS.1722 | -
L-leucine:NAD+ oxidoreductase(deaminating) | H2O + NAD+ + L-leucine ⇌ H+ + Ammonium + NADH + 4-methyl-2-oxopentanoate | cytosol | 1.4.1.9 | g.239847.CDS.2552 | -
2-oxoisovalerate dehydrogenase (acylating; 4-methyl-2-oxopentaoate) | NAD+ + CoA + 4-methyl-2-oxopentanoate ⇌ NADH + Isovaleryl-CoA + CO2 | cytosol | 1.2.1, 1.2.1.25 | - | -
3-Methylbutanoyl-CoA:(acceptor) 2,3-oxidoreductase | Isovaleryl-CoA + FAD ⇌ FADH2 + 3-methylbut-2-enoyl-CoA(4-) | cytosol | - | g.239847.CDS.3014 | -
Methylcrotonyl-CoA carboxylase | ATP + 3-methylbut-2-enoyl-CoA(4-) + Bicarbonate ⇌ H+ + ADP + phosphate + trans-3-methylglutaconyl-CoA(5-) | cytosol | - | g.239847.CDS.3681 and g.239847.CDS.3461 | -
(S)-3-Hydroxy-3-methylglutaryl-CoA hydro-lyase | Hydroxymethylglutaryl-CoA ⇌ H2O + trans-3-methylglutaconyl-CoA(5-) | cytosol | - | g.239847.CDS.3079 or g.239847.CDS.3079 | -
Dihydroxy-acid dehydratase (2,3-dihydroxy-3-methylpentanoate) | (R)-2,3-Dihydroxy-3-methylpentanoate → H2O + 3-methyl-2-oxopentanoate | cytosol | 4.2.1.9 | g.239847.CDS.1529 or g.239847.CDS.1259 | -
3 hydroxyisobutyrate dehydrogenase | NAD+ + 3-hydroxy-2-methylpropanoate → H+ + NADH + 2-methyl-3-oxopropanoate | cytosol | - | g.239847.CDS.2755 or g.239847.CDS.2040 or g.239847.CDS.242 | -
methylmalonate-semialdehyde dehydrogenase | NAD+ + CoA + 2-methyl-3-oxopropanoate → NADH + CO2 + Propanoyl-CoA | cytosol | 1.2.1.27 | g.239847.CDS.3027 | -
3-isopropylmalate dehydrogenase (EC 1.1.1.85) | NAD+ + 3-Carboxy-2-hydroxy-4-methylpentanoate ⇌ H+ + NADH + 3-Carboxy-4-methyl-2-oxopentanoate | cytosol | - | g.239847.CDS.2102 or g.239847.CDS.2102 | -
2-Oxo-4-methyl-3-carboxypentanoate decarboxylation | H+ + 3-Carboxy-4-methyl-2-oxopentanoate → CO2 + 4-methyl-2-oxopentanoate | cytosol | 1.1.1.85 | g.239847.CDS.2102 | -
3-isopropylmalate dehydratase | 3-Carboxy-2-hydroxy-4-methylpentanoate ⇌ H2O + 2-Isopropylmaleate | cytosol | 4.2.1.33 | g.239847.CDS.2646 or g.239847.CDS.2555 or (g.239847.CDS.2646 and g.239847.CDS.2555) | -
2-isopropylmalate hydratase | H2O + 2-Isopropylmaleate ⇌ 3-Carboxy-3-hydroxy-4-methylpentanoate | cytosol | 4.2.1.33 | g.239847.CDS.2646 or g.239847.CDS.2555 or (g.239847.CDS.2555 and g.239847.CDS.2646) | -
ketol-acid reductoisomerase (2,3-dihydroxy-3-methylbutanoate) | NADP+ + (R)-2,3-Dihydroxy-3-methylbutanoate ⇌ H+ + NADPH + (S)-2-Acetolactate | cytosol | 1.1.1.383, 1.1.1.86 | g.239847.CDS.2598 or g.239847.CDS.2598 | -
(S)-2-Acetolactate isomerase | (S)-2-Acetolactate ⇌ 2-Oxo-3-hydroxyisovalerate | cytosol | - | g.239847.CDS.2598 | -
ketol-acid reductoisomerase (2,3-dihydroxy-3-methylbutanoate) | NADP+ + (R)-2,3-Dihydroxy-3-methylbutanoate ⇌ H+ + NADPH + 2-Oxo-3-hydroxyisovalerate | cytosol | - | g.239847.CDS.2598 or g.239847.CDS.2598 | -
2-Methylacetyl-CoA thiolase | CoA + 2-methylacetoacetyl-CoA(4-) → Acetyl-CoA + Propanoyl-CoA | cytosol | 2.3.1.16, 2.3.1.9 | g.239847.CDS.3660 or (g.239847.CDS.2337 or g.239847.CDS.2165 or g.239847.CDS.2831 or g.239847.CDS.3387) | -
methylmalonate-semialdehyde dehydrogenase (malonic semialdehyde) | NAD+ + CoA + 3-oxopropanoate → NADH + CO2 + Acetyl-CoA | cytosol | 1.2.1, 1.2.1.18, 1.2.1.27 | g.239847.CDS.3027 | -
3-oxoacid CoA-transferase (Succinyl-CoA: acetoacetate) | acetoacetate + Succinyl-CoA → Acetoacetyl-CoA + Succinate | cytosol | 2.8.3.5 | g.239847.CDS.2331 or g.239847.CDS.2796 | -